One subsystem of AGORA 1.03 Porphyromonas gingivalis W83, a genome-scale metabolic model of Porphyromonas gingivalis W83: 5 reactions and 2 genes.

reaction | equation | compartment | EC | gene rule | PMID
Amylomaltase (maltotriose) | Maltose + maltotriose -> D-glucose + Maltotetraose | cytosol | 2.4.1.25 | 242619.13.peg.750 | -
Amylomaltase (maltotetraose) | Maltose + Maltotetraose -> D-glucose + maltopentaose | cytosol | 2.4.1.25 | 242619.13.peg.750 | -
Amylomaltase (maltopentaose) | Maltose + maltopentaose -> D-glucose + Maltohexaose | cytosol | 2.4.1.25 | 242619.13.peg.750 | -
Amylomaltase (maltohexaose) | Maltose + Maltohexaose -> D-glucose + maltoheptaose | cytosol | 2.4.1.25 | 242619.13.peg.750 | -
Glycogen phosphorylase | Glycogen + H+ + phosphate <-> D-Glucose 1-phosphate + glycogen(n-1) | cytosol | - | 242619.13.peg.679 | -

Subsystem: Starch and sucrose metabolism